The Consensus Genome-Scale Metabolic Model of Yeast (hongzhonglu/digital_cell_course): Histidine metabolism
Organism: Saccharomyces cerevisiae S288C
11 reactions and 8 genes.

- ATP + PRPP => 5-phosphoribosyl-ATP + diphosphate in the cytoplasm. ATP phosphoribosyltransferase (EC 2.4.2.17), encoded by HIS1.
- 5-phosphoribosyl-ATP + H2O => 1-(5-phosphoribosyl)-5'-AMP + diphosphate + H+ in the cytoplasm. phosphoribosyl-ATP pyrophosphatase (EC 1.1.1.23, 3.5.4.19, 3.6.1.31), encoded by HIS4.
- 1-(5-phosphoribosyl)-5'-AMP + H2O => 1-(5-phospho-D-ribosyl)-5-[(5-phospho-D-ribosylamino)methylideneamino]imidazole-4-carboxamide in the cytoplasm. phosphoribosyl-AMP cyclohydrolase (EC 1.1.1.23, 3.5.4.19, 3.6.1.31), encoded by HIS4. PMID 7049842.
- 1-(5-phospho-D-ribosyl)-5-[(5-phospho-D-ribosylamino)methylideneamino]imidazole-4-carboxamide => 5-[(5-phospho-1-deoxy-D-ribulos-1-ylamino)methylideneamino]-1-(5-phospho-D-ribosyl)imidazole-4-carboxamide in the cytoplasm. 1-(5-phosphoribosyl)-5-[(5-phosphoribosylamino)methylideneamino)imidazole-4-carboxamide isomerase (EC 5.3.1.16), encoded by HIS6.
- 5-[(5-phospho-1-deoxy-D-ribulos-1-ylamino)methylideneamino]-1-(5-phospho-D-ribosyl)imidazole-4-carboxamide + L-glutamine => AICAR + D-erythro-1-(imidazol-4-yl)glycerol 3-phosphate + H+ + L-glutamate in the cytoplasm. Imidazole-glycerol-3-phosphate synthase (EC 2.4.2.-, 4.1.3.-), encoded by HIS7.
- D-erythro-1-(imidazol-4-yl)glycerol 3-phosphate => 3-(imidazol-4-yl)-2-oxopropyl dihydrogen phosphate + H2O in the cytoplasm. imidazoleglycerol-phosphate dehydratase (EC 4.2.1.19), encoded by HIS3.
- 3-(imidazol-4-yl)-2-oxopropyl dihydrogen phosphate + L-glutamate => 2-oxoglutarate + L-histidinol phosphate in the cytoplasm. histidinol-phosphate transaminase (EC 2.6.1.9), encoded by HIS5.
- H2O + L-histidinol phosphate => L-histidinol + phosphate in the cytoplasm. histidinol-phosphatase (EC 3.1.3.15), encoded by HIS2.
- H2O + L-histidinol + 2 NAD => 3 H+ + L-histidine + 2 NADH in the cytoplasm. histidinol dehydrogenase (EC 1.1.1.23, 3.5.4.19, 3.6.1.31), encoded by HIS4.
- H2O + raffinose => D-fructose + melibiose in the extracellular. raffinose invertase, no gene assigned. PMID 4967422. model.S(612,2007) curated (PR #222)
- H2O + NAD + Imidazole-4-acetaldehyde <=> 2 H+ + NADH + Imidazole-4-acetate in the cytoplasm. Imidazole acetaldehyde:NAD+ oxidoreductase (EC 1.2.1.3), encoded by HFD1. added after new annotation (PR #142) | model.S(601,3660) curated (PR #222)